One subsystem of output_orthofinder_from_LF82 (PaulineGHG/aucomana), a genome-scale metabolic model of an organism or community that the file does not name: 3 reactions and 3 genes.

1. Serine hydroxymethyltransferase
   L-serine + a tetrahydrofolate <-> a 5,10-methylenetetrahydrofolate + glycine + H2O  (cytosol)
   Genes: ECIAI1_2604

2. glycine cleavage system H protein
   glycine + a tetrahydrofolate + NAD+ <-> a 5,10-methylenetetrahydrofolate + ammonium + CO2 + NADH  (cytosol)
   Genes: ECIAI1_3023

3. Phosphoglycolate phosphatase
   H2O + 2-phosphoglycolate -> glycolate + phosphate  (cytosol)
   Genes: ECIAI1_3523

Subsystem: photorespiration